AGORA 1.03 Brevibacillus borstelensis AK1: Alanine and aspartate metabolism
Organism: Brevibacillus borstelensis AK1
11 reactions and 36 genes.

reaction | equation | compartment | EC | gene rule | PMID
AGTi: Alanine glyoxylate aminotransferase (irreversible) | L-alanine + glyoxylate => Glycine + pyruvate | cytosol | 2.6.1.44 | g.31926.CDS.5109 and g.31926.CDS.5109 | -
ALAD_R: Alanine dehydrogenase (EC 1.4.1.1) | L-alanine + Water + Nicotinamide adenine dinucleotide <=> proton + Nicotinamide adenine dinucleotide - reduced + Ammonium + pyruvate | cytosol | - | g.31926.CDS.1857 or g.31926.CDS.3014 or g.31926.CDS.4817 | -
ALAR: Alanine Racemase | L-alanine <=> D-alanine | cytosol | 5.1.1.1 | 1300222.3.peg.2215 or 1300222.3.peg.2216 or 1300222.3.peg.3633 | -
ALAALA: D-alanine--D-alanine ligase (EC 6.3.2.4) | 2 D-alanine + ATP => ADP + D-Alanyl-D-alanine + proton + hydrogenphosphate | cytosol | - | unknown gene | -
NACASPAH: N-Acetyl-L-Aspartate Amidohydrolase | N-acetyl-L-aspartate(2-) + Water => acetate + L-aspartate(1-) | cytosol | 3.5.1.14, 3.5.1.15 | g.31926.CDS.948 | -
ARGSSr: argininosuccinate synthase, reversible | L-aspartate(1-) + ATP + L-citrulline <=> AMP + N(omega)-(L-Arginino)succinate + proton + Diphosphate | cytosol | - | 1300222.3.peg.2331 | -
ARGSL: Argininosuccinate Lyase | N(omega)-(L-Arginino)succinate <=> L-argininium(1+) + Fumarate | cytosol | 4.3.2.1 | 1300222.3.peg.2045 or 1300222.3.peg.2330 or 1300222.3.peg.2877 or 1300222.3.peg.3262 or 1300222.3.peg.3265 or 1300222.3.peg.3422 | -
ASNS1: Asparagine Synthase (Glutamine-Hydrolysing) | L-aspartate(1-) + ATP + L-glutamine + Water => AMP + L-asparagine + L-glutamate(1-) + proton + Diphosphate | cytosol | 6.3.5.4 | 1300222.3.peg.1566 or 1300222.3.peg.3429 or 1300222.3.peg.4368 | -
r0127: L-Asparagine Amidohydrolase / Cyanoamino Acid Metabolism / Nitrogen Metabolism Ec:3.5.1.1 Ec:3.5.1.38 | L-asparagine + Water => L-aspartate(1-) + Ammonium | cytosol | - | 1300222.3.peg.1318 or 1300222.3.peg.3412 | -
ASPT: L-aspartase | L-aspartate(1-) => Fumarate + Ammonium | cytosol | 4.3.1.1 | 1300222.3.peg.1860 or 1300222.3.peg.204 or 1300222.3.peg.3046 | -
ASPTA: Aspartate Transaminase | 2-Oxoglutarate + L-aspartate(1-) <=> L-glutamate(1-) + Oxaloacetate | cytosol | 2.6.1.1 | 1300222.3.peg.1771 or 1300222.3.peg.2699 or 1300222.3.peg.2864 or 1300222.3.peg.3083 or 1300222.3.peg.3809 or 1300222.3.peg.4218 or 1300222.3.peg.4588 or 1300222.3.peg.4636 or 1300222.3.peg.4909 or 1300222.3.peg.5123 or 1300222.3.peg.5141 or 1300222.3.peg.8 or 1300222.3.peg.901 | -

Genes: g.31926.CDS.5109, g.31926.CDS.1857, g.31926.CDS.3014, g.31926.CDS.4817, 1300222.3.peg.2215, 1300222.3.peg.2216, 1300222.3.peg.3633, 1300222.3.peg.2045, 1300222.3.peg.2330, 1300222.3.peg.2877, 1300222.3.peg.3262, 1300222.3.peg.3265, 1300222.3.peg.3422, 1300222.3.peg.2331, 1300222.3.peg.1566, 1300222.3.peg.3429, 1300222.3.peg.4368, 1300222.3.peg.1860, 1300222.3.peg.204, 1300222.3.peg.3046, 1300222.3.peg.1771, 1300222.3.peg.2699, 1300222.3.peg.2864, 1300222.3.peg.3083, 1300222.3.peg.3809, 1300222.3.peg.4218, 1300222.3.peg.4588, 1300222.3.peg.4636, 1300222.3.peg.4909, 1300222.3.peg.5123, 1300222.3.peg.5141, 1300222.3.peg.8, 1300222.3.peg.901, g.31926.CDS.948, 1300222.3.peg.1318, 1300222.3.peg.3412